Lactobacillus sakei subsp sakei DSM 20017 JCM 1157 (complicatedZ/CGP): Transport, extracellular
Organism: an organism or community that the file does not name
128 reactions and 86 genes.

- 3-methyl-2-oxopentanoate [extracellular space] + H+ [extracellular space] <-> 3-methyl-2-oxopentanoate [cytosol] + H+ [cytosol]. 3-Methyl-2-oxopentanoate transport via proton symport reversible, no gene assigned.
- 4-hydroxybenzoate [extracellular space] + H+ [extracellular space] <-> 4-hydroxybenzoate [cytosol] + H+ [cytosol]. 4-Hydroxybenzoate transport via proton symport, no gene assigned.
- Acetaldehyde [extracellular space] <-> Acetaldehyde [cytosol]. Acetaldehyde Reversible Transport, no gene assigned.
- N-acetyl-D-glucosamine [extracellular space] + Phosphoenolpyruvate [cytosol] -> N-acetyl-D-glucosamine 6-phosphate(2-) [cytosol] + Pyruvate [cytosol]. N-Acetyl-D-glucosamine transport via PEP:Pyr PTS (EC 2.7.1.69), encoded by LEUCM_RS06200 and unknown gene and LEUCM_RS06200 and LEUCM_RS04990.
- N-acetylneuraminate [extracellular space] + ATP [cytosol] + H2O [cytosol] -> N-acetylneuraminate [cytosol] + ADP [cytosol] + H+ [cytosol] + phosphate [cytosol]. N-acetylneuraminic acid uptake via ABC transporter, no gene assigned.
- Acetate [extracellular space] <-> Acetate [cytosol]. acetate transporter, no gene assigned.
- Adenosylcobalamin [extracellular space] + ATP [cytosol] + H2O [cytosol] -> Adenosylcobalamin [cytosol] + ADP [cytosol] + H+ [cytosol] + phosphate [cytosol]. Adenosylcobalamin transport via ABC system, encoded by unknown genes and LEUCM_RS00465.
- L-alanyl-L-aspartate [extracellular space] + ATP [cytosol] + H2O [cytosol] -> ADP [cytosol] + L-alanyl-L-aspartate [cytosol] + H+ [cytosol] + phosphate [cytosol]. L-alanyl-L-aspartate transport via ABC system, encoded by LEUCM_RS08660 or LEUCM_RS08670 or LEUCM_RS08665 or (LEUCM_RS08680 or LEUCM_RS09335).
- L-alanyl-L-glutamine [extracellular space] + ATP [cytosol] + H2O [cytosol] -> ADP [cytosol] + L-alanyl-L-glutamine [cytosol] + H+ [cytosol] + phosphate [cytosol]. L-alanyl-L-glutamine transport via ABC system, encoded by LEUCM_RS08660 or LEUCM_RS08670 or LEUCM_RS08665 or (LEUCM_RS08680 or LEUCM_RS09335).
- L-alanyl-L-glutamate [extracellular space] + ATP [cytosol] + H2O [cytosol] -> ADP [cytosol] + L-alanyl-L-glutamate [cytosol] + H+ [cytosol] + phosphate [cytosol]. L-alanyl-L-glutamate transport via ABC system, encoded by LEUCM_RS08660 or LEUCM_RS08670 or LEUCM_RS08665 or (LEUCM_RS08680 or LEUCM_RS09335).
- L-alanylglycine [extracellular space] + ATP [cytosol] + H2O [cytosol] -> ADP [cytosol] + L-alanylglycine [cytosol] + H+ [cytosol] + phosphate [cytosol]. L-alanylglycine transport via ABC system, encoded by LEUCM_RS08660 or LEUCM_RS08670 or LEUCM_RS08665 or (LEUCM_RS09335 or LEUCM_RS08680).
- L-alanyl-L-histidine [extracellular space] + ATP [cytosol] + H2O [cytosol] -> ADP [cytosol] + L-alanyl-L-histidine [cytosol] + H+ [cytosol] + phosphate [cytosol]. L-alanyl-L-histidine transport via ABC system, encoded by LEUCM_RS08660 or LEUCM_RS08670 or LEUCM_RS08665 or (LEUCM_RS08680 or LEUCM_RS09335).
- L-alanyl-L-leucine [extracellular space] + ATP [cytosol] + H2O [cytosol] -> ADP [cytosol] + L-alanyl-L-leucine [cytosol] + H+ [cytosol] + phosphate [cytosol]. L-alanyl-L-leucine transport via ABC system, encoded by LEUCM_RS08660 or LEUCM_RS08670 or LEUCM_RS08665 or (LEUCM_RS08680 or LEUCM_RS09335).
- L-alanyl-L-threonine [extracellular space] + ATP [cytosol] + H2O [cytosol] -> ADP [cytosol] + L-alanyl-L-threonine [cytosol] + H+ [cytosol] + phosphate [cytosol]. L-alanyl-L-threonine transport via ABC system, encoded by LEUCM_RS08660 or LEUCM_RS08670 or LEUCM_RS08665 or (LEUCM_RS08680 or LEUCM_RS09335).
- L-alanine [extracellular space] + H+ [extracellular space] <-> L-alanine [cytosol] + H+ [cytosol]. L-Alanine Reversible Transport via Proton Symport, no gene assigned.
- Allantoin [extracellular space] + H+ [extracellular space] <-> Allantoin [cytosol] + H+ [cytosol]. Allatoin transport in via proton symport, encoded by LEUCM_RS06140.
- Arbutin [extracellular space] + Phosphoenolpyruvate [cytosol] -> Arbutin 6-phosphate [cytosol] + Pyruvate [cytosol]. arbutin transport via PEP:Pyr PTS, encoded by (LEUCM_RS01710 or LEUCM_RS01335) and (LEUCM_RS01710 or LEUCM_RS01335) and (LEUCM_RS01710 or LEUCM_RS01335) and LEUCM_RS04990 and unknown gene.
- L-arginine [extracellular space] + H+ [extracellular space] -> L-arginine [cytosol] + H+ [cytosol]. L arginine transport in via proton symport, no gene assigned.
- L-arginine [extracellular space] + Ornithine [cytosol] <-> L-arginine [cytosol] + Ornithine [extracellular space]. Y+Lat2 Utilized Transport, encoded by LEUCM_RS02345 or LEUCM_RS06920 or LEUCM_RS00610 or LEUCM_RS00600 or LEUCM_RS04135.
- Arsenobetaine [extracellular space] + ATP [cytosol] + H2O [cytosol] -> ADP [cytosol] + Arsenobetaine [cytosol] + H+ [cytosol] + phosphate [cytosol]. arsenobetaine transport in via ABC system, encoded by LEUCM_RS03790 and LEUCM_RS03795 and unknown gene.
- L-asparagine [extracellular space] + H+ [extracellular space] <-> L-asparagine [cytosol] + H+ [cytosol]. L-asparagine reversible transport via proton symport, no gene assigned.
- ATP [cytosol] + Biotin [extracellular space] + H2O [cytosol] -> ADP [cytosol] + Biotin [cytosol] + H+ [cytosol] + phosphate [cytosol]. Biotin transport via ABC system, encoded by LEUCM_RS08035.
- calcium(2+) [extracellular space] + H+ [cytosol] -> calcium(2+) [cytosol] + H+ [extracellular space]. Calcium transport via proton antiport, irreversible, no gene assigned.
- ATP [cytosol] + Cob(I)alamin [extracellular space] + H2O [cytosol] -> ADP [cytosol] + Cob(I)alamin [cytosol] + H+ [cytosol] + phosphate [cytosol]. Cob(1)alamin transport via ABC system (EC 3.6.3.33), encoded by LEUCM_RS00465 and unknown genes.
- ATP [cytosol] + Cob(II)alamin [extracellular space] + H2O [cytosol] -> ADP [cytosol] + Cob(II)alamin [cytosol] + H+ [cytosol] + phosphate [cytosol]. Cob(II)alamin transport via ABC system, encoded by LEUCM_RS00465 and unknown genes.
- ATP [cytosol] + Cadmium [cytosol] + H2O [cytosol] -> ADP [cytosol] + Cadmium [extracellular space] + H+ [cytosol] + phosphate [cytosol]. cadmium transport out via ABC system (EC 3.6.3.3, 3.6.3.46), encoded by LEUCM_RS00365 or LEUCM_RS03315 or LEUCM_RS07315 or LEUCM_RS05165 or LEUCM_RS05000.
- cellobiose [extracellular space] + Phosphoenolpyruvate [cytosol] -> 6-Phospho-beta-D-glucosyl-(1,4)-D-glucose [cytosol] + Pyruvate [cytosol]. cellobiose transport via PEPPyr PTS, encoded by (LEUCM_RS04605 and (LEUCM_RS01670 or LEUCM_RS03815 or LEUCM_RS05015 or LEUCM_RS02910)) or (LEUCM_RS02905 or LEUCM_RS00725).
- ATP [cytosol] + L-cysteinylglycine [extracellular space] + H2O [cytosol] -> ADP [cytosol] + L-cysteinylglycine [cytosol] + H+ [cytosol] + phosphate [cytosol]. L-cysteinylglycine transport via ABC system, encoded by LEUCM_RS08660 or LEUCM_RS08670 or LEUCM_RS08665 or (LEUCM_RS08680 or LEUCM_RS09335).
- ATP [cytosol] + Choline [extracellular space] + H2O [cytosol] -> ADP [cytosol] + Choline [cytosol] + H+ [cytosol] + phosphate [cytosol]. choline transport via ABC system, encoded by LEUCM_RS09085 and LEUCM_RS09090 and LEUCM_RS09095 and LEUCM_RS09100.
- ATP [cytosol] + Choline sulfate [extracellular space] + H2O [cytosol] -> ADP [cytosol] + Choline sulfate [cytosol] + H+ [cytosol] + phosphate [cytosol]. Choline ABC transport, encoded by LEUCM_RS09100 and LEUCM_RS09095 and LEUCM_RS09090 and LEUCM_RS09085.
- CO2 [extracellular space] <-> CO2 [cytosol]. CO2 Transporter via Diffusion, no gene assigned.
- Co2+ [cytosol] <-> Co2+ [extracellular space]. cobalt transport in/out via permease (no H+), encoded by LEUCM_RS02595 or LEUCM_RS09695.
- ATP [cytosol] + L-Carnitine [extracellular space] + H2O [cytosol] -> ADP [cytosol] + L-Carnitine [cytosol] + H+ [cytosol] + phosphate [cytosol]. L-carnitine transport via ABC system, encoded by LEUCM_RS09085 and LEUCM_RS09090 and LEUCM_RS09100 and LEUCM_RS09095.
- cytosine [extracellular space] + H+ [extracellular space] -> cytosine [cytosol] + H+ [cytosol]. cytosine transport in via proton symport, encoded by LEUCM_RS06140.
- ATP [cytosol] + crotonobetaine [extracellular space] + H2O [cytosol] -> ADP [cytosol] + crotonobetaine [cytosol] + H+ [cytosol] + phosphate [cytosol]. Crotono-betaine ABC transport, encoded by LEUCM_RS03790 and LEUCM_RS03795 and unknown gene.
- Diacetyl [cytosol] + H+ [extracellular space] -> Diacetyl [extracellular space] + H+ [cytosol]. diacetyl transport out via proton antiport, no gene assigned.
- meso-2,6-Diaminoheptanedioate [extracellular space] + ATP [cytosol] + H2O [cytosol] -> meso-2,6-Diaminoheptanedioate [cytosol] + ADP [cytosol] + H+ [cytosol] + phosphate [cytosol]. M-diaminopimelic acid ABC transport, no gene assigned.
- ATP [cytosol] + 2-deoxy-D-ribose [extracellular space] + H2O [cytosol] -> ADP [cytosol] + 2-deoxy-D-ribose [cytosol] + H+ [cytosol] + phosphate [cytosol]. Deoxyribose transport via ABC system, encoded by LEUCM_RS01575 and unknown genes.
- H+ [extracellular space] + D-lactate [extracellular space] <-> H+ [cytosol] + D-lactate [cytosol]. D-Lactate Transport via Proton Symport, no gene assigned.
- Ethanol [extracellular space] + H+ [extracellular space] <-> Ethanol [cytosol] + H+ [cytosol]. ethanol reversible transport via proton symport, no gene assigned.
- ATP [cytosol] + Fe2+ [extracellular space] + H2O [cytosol] -> ADP [cytosol] + Fe2+ [cytosol] + H+ [cytosol] + phosphate [cytosol]. iron (II) transport via ABC system, no gene assigned.
- ATP [cytosol] + Fe3+ [extracellular space] + H2O [cytosol] -> ADP [cytosol] + Fe3+ [cytosol] + H+ [cytosol] + phosphate [cytosol]. iron (III) transport via ABC system (EC 3.6.3.30), no gene assigned.
- Folate [extracellular space] + H+ [extracellular space] <-> Folate [cytosol] + H+ [cytosol]. Folate Transport via Proton Symport, no gene assigned.
- Formate [extracellular space] <-> Formate [cytosol]. formate transport via diffusion, no gene assigned.
- D-Fructose [extracellular space] + Phosphoenolpyruvate [cytosol] -> D-Fructose 1-phosphate [cytosol] + Pyruvate [cytosol]. D-fructose transport via PEP:Pyr PTS, encoded by LEUCM_RS06935 and LEUCM_RS06935 and LEUCM_RS04990 and LEUCM_RS06935 and unknown gene.
- galactitol [extracellular space] + Phosphoenolpyruvate [cytosol] -> Galactitol 1-phosphate [cytosol] + Pyruvate [cytosol]. Galactitol transport via PEP:Pyr PTS, encoded by unknown genes and LEUCM_RS04990 and unknown gene.
- D-Glucosamine [extracellular space] + Phosphoenolpyruvate [cytosol] -> D-Glucosamine 6-phosphate [cytosol] + Pyruvate [cytosol]. D-glucosamine transport via PEP:Pyr PTS, encoded by unknown gene and LEUCM_RS04990.
- ATP [cytosol] + gamma-butyrobetaine [extracellular space] + H2O [cytosol] -> ADP [cytosol] + gamma-butyrobetaine [cytosol] + H+ [cytosol] + phosphate [cytosol]. gbbtn[c] ABC transport, encoded by LEUCM_RS03790 and LEUCM_RS03795 and unknown gene.
- D-gluconate [extracellular space] + H+ [extracellular space] <-> D-gluconate [cytosol] + H+ [cytosol]. D-gluconate transport via proton symport, reversible, encoded by LEUCM_RS01005.
- ATP [cytosol] + D-glucose [extracellular space] + H2O [cytosol] -> ADP [cytosol] + D-glucose [cytosol] + H+ [cytosol] + phosphate [cytosol]. D-glucose transport via ABC system (EC 3.6.3.17), no gene assigned.
- D-glucose [extracellular space] + Phosphoenolpyruvate [cytosol] -> D-Glucose 6-phosphate [cytosol] + Pyruvate [cytosol]. D-glucose transport via PEP:Pyr PTS, encoded by unknown genes and LEUCM_RS04990.
- ATP [cytosol] + L-glutamine [extracellular space] + H2O [cytosol] -> ADP [cytosol] + L-glutamine [cytosol] + H+ [cytosol] + phosphate [cytosol]. L-glutamine transport via ABC system (EC 3.6.3.21), encoded by unknown genes and LEUCM_RS04825.
- L-glutamate [extracellular space] + H+ [extracellular space] <-> L-glutamate [cytosol] + H+ [cytosol]. L-glutamate transport via proton symport, reversible, encoded by LEUCM_RS00090.
- ATP [cytosol] + Glycyl-L-asparagine [extracellular space] + H2O [cytosol] -> ADP [cytosol] + Glycyl-L-asparagine [cytosol] + H+ [cytosol] + phosphate [cytosol]. Glycyl-L-asparagine transport via ABC system, encoded by LEUCM_RS08660 or LEUCM_RS08670 or LEUCM_RS08665 or (LEUCM_RS08680 or LEUCM_RS09335).
- ATP [cytosol] + Glycyl-L-aspartate [extracellular space] + H2O [cytosol] -> ADP [cytosol] + Glycyl-L-aspartate [cytosol] + H+ [cytosol] + phosphate [cytosol]. Glycyl-L-aspartate transport via ABC system, encoded by LEUCM_RS08660 or LEUCM_RS08670 or LEUCM_RS08665 or (LEUCM_RS08680 or LEUCM_RS09335).
- ATP [cytosol] + glycine betaine [extracellular space] + H2O [cytosol] -> ADP [cytosol] + glycine betaine [cytosol] + H+ [cytosol] + phosphate [cytosol]. Glycine betaine transport via ABC system, encoded by (LEUCM_RS03790 and LEUCM_RS03795 and unknown gene) or LEUCM_RS02935 or LEUCM_RS02940 or LEUCM_RS03790.
- ATP [cytosol] + Gly-Cys [extracellular space] + H2O [cytosol] -> ADP [cytosol] + Gly-Cys [cytosol] + H+ [cytosol] + phosphate [cytosol]. Gly-Cys ABC transporter, encoded by LEUCM_RS08660 or LEUCM_RS08670 or LEUCM_RS08665 or (LEUCM_RS09335 or LEUCM_RS08680).
- Glycerol [cytosol] <-> Glycerol [extracellular space]. Glycerol Transport via Channel, encoded by LEUCM_RS08215 or LEUCM_RS08925 or LEUCM_RS06310.
- ATP [cytosol] + Glycyl-L-glutamine [extracellular space] + H2O [cytosol] -> ADP [cytosol] + Glycyl-L-glutamine [cytosol] + H+ [cytosol] + phosphate [cytosol]. Glycyl-L-glutamine transport via ABC system, encoded by LEUCM_RS08660 or LEUCM_RS08670 or LEUCM_RS08665 or (LEUCM_RS08680 or LEUCM_RS09335).
- ATP [cytosol] + Glycyl-L-glutamate [extracellular space] + H2O [cytosol] -> ADP [cytosol] + Glycyl-L-glutamate [cytosol] + H+ [cytosol] + phosphate [cytosol]. Glycyl-L-glutamate transport via ABC system, encoded by LEUCM_RS08660 or LEUCM_RS08670 or LEUCM_RS08665 or (LEUCM_RS08680 or LEUCM_RS09335).
- Glycylleucine [extracellular space] + H+ [extracellular space] -> Glycylleucine [cytosol] + H+ [cytosol]. Transport of Glycylleucine by the Apical Pept1 Amino Acid Transporters, encoded by LEUCM_RS08660 or LEUCM_RS08670 or LEUCM_RS08665 or (LEUCM_RS09335 or LEUCM_RS08680).
- ATP [cytosol] + Glycyl-L-methionine [extracellular space] + H2O [cytosol] -> ADP [cytosol] + Glycyl-L-methionine [cytosol] + H+ [cytosol] + phosphate [cytosol]. Glycyl-L-methionine transport via ABC system, encoded by LEUCM_RS08660 or LEUCM_RS08670 or LEUCM_RS08665 or (LEUCM_RS08680 or LEUCM_RS09335).
- ATP [cytosol] + Glycylphenylalanine [extracellular space] + H2O [cytosol] -> ADP [cytosol] + Glycylphenylalanine [cytosol] + H+ [cytosol] + phosphate [cytosol]. Glycyl-L-phenylalanine transport via ABC system, encoded by LEUCM_RS08660 or LEUCM_RS08670 or LEUCM_RS08665 or (LEUCM_RS09335 or LEUCM_RS08680).
- ATP [cytosol] + Glycylproline [extracellular space] + H2O [cytosol] -> ADP [cytosol] + Glycylproline [cytosol] + H+ [cytosol] + phosphate [cytosol]. Glycyl-L-proline transport via ABC system, encoded by LEUCM_RS08660 or LEUCM_RS08670 or LEUCM_RS08665 or (LEUCM_RS09335 or LEUCM_RS08680).
- ATP [cytosol] + Glycyl-L-tyrosine [extracellular space] + H2O [cytosol] -> ADP [cytosol] + Glycyl-L-tyrosine [cytosol] + H+ [cytosol] + phosphate [cytosol]. Glycyl-L-tyrosine transport via ABC system, encoded by LEUCM_RS08660 or LEUCM_RS08670 or LEUCM_RS08665 or (LEUCM_RS08680 or LEUCM_RS09335).
- H2O [extracellular space] <-> H2O [cytosol]. H2O Transport via Diffusion, no gene assigned.
- ATP [cytosol] + H2O [cytosol] + Protoheme [extracellular space] -> ADP [cytosol] + H+ [cytosol] + Protoheme [cytosol] + phosphate [cytosol]. Heme transport via ABC system (EC 3.6.3.41), no gene assigned.
- ATP [cytosol] + H2O [cytosol] + Hg2+ [cytosol] -> ADP [cytosol] + H+ [cytosol] + Hg2+ [extracellular space] + phosphate [cytosol]. Mercury (Hg+2) ABC transporter, encoded by LEUCM_RS07315 or LEUCM_RS05000 or LEUCM_RS05165 or LEUCM_RS00365 or LEUCM_RS03315.
- H+ [extracellular space] + L-histidine [extracellular space] <-> H+ [cytosol] + L-histidine [cytosol]. L-histidine reversible transport via proton symport, no gene assigned.
- Hypoxanthine [extracellular space] <-> Hypoxanthine [cytosol]. Hypoxanthine Transport, encoded by LEUCM_RS02465 or LEUCM_RS02380 or LEUCM_RS03930.
- H+ [extracellular space] + L-isoleucine [extracellular space] <-> H+ [cytosol] + L-isoleucine [cytosol]. L-isoleucine reversible transport via proton symport, no gene assigned.
- potassium [extracellular space] <-> potassium [cytosol]. potassium transport via uniport reversible (facilitated diffusion), no gene assigned.
- H+ [extracellular space] + Lactose [extracellular space] <-> H+ [cytosol] + Lactose [cytosol]. Lactose transport via proton symport, encoded by LEUCM_RS02980.
- H+ [extracellular space] + L-leucine [extracellular space] <-> H+ [cytosol] + L-leucine [cytosol]. L-leucine reversible transport via proton symport, no gene assigned.
- H+ [extracellular space] + L-lysine [extracellular space] <-> H+ [cytosol] + L-lysine [cytosol]. L-lysine reversible transport via proton symport, encoded by LEUCM_RS03205.
- H+ [extracellular space] + L-lactate [extracellular space] <-> H+ [cytosol] + L-lactate [cytosol]. L-Lactate Reversible Transport via Proton Symport, no gene assigned.
- Maltose [extracellular space] + Phosphoenolpyruvate [cytosol] -> Maltose 6-phosphate [cytosol] + Pyruvate [cytosol]. maltose transport via PEP:Pyr PTS, encoded by unknown genes and LEUCM_RS04990.
- ATP [cytosol] + H2O [cytosol] + mannotriose (beta-1,4) [extracellular space] -> ADP [cytosol] + H+ [cytosol] + mannotriose (beta-1,4) [cytosol] + phosphate [cytosol]. mannotriose transport via ABC transporter, no gene assigned.
- D-Mannose [extracellular space] + Phosphoenolpyruvate [cytosol] -> D-Mannose 6-phosphate [cytosol] + Pyruvate [cytosol]. D-mannose transport via PEP:Pyr PTS, encoded by LEUCM_RS00075 or (LEUCM_RS04990 and LEUCM_RS00080 and LEUCM_RS00085 and unknown gene and LEUCM_RS00085).
- ATP [cytosol] + H2O [cytosol] + Melibiose [extracellular space] -> ADP [cytosol] + H+ [cytosol] + Melibiose [cytosol] + phosphate [cytosol]. melibiose transport via ABC system (import), no gene assigned.
- ATP [cytosol] + H2O [cytosol] + L-methionyl-L-alanine [extracellular space] -> ADP [cytosol] + H+ [cytosol] + L-methionyl-L-alanine [cytosol] + phosphate [cytosol]. L-methionyl-L-alanine transport via ABC system, encoded by LEUCM_RS08660 or LEUCM_RS08670 or LEUCM_RS08665 or (LEUCM_RS09335 or LEUCM_RS08680).
- ATP [cytosol] + H2O [cytosol] + D-Methionine [extracellular space] -> ADP [cytosol] + H+ [cytosol] + D-Methionine [cytosol] + phosphate [cytosol]. D-methionine transport via ABC system, encoded by unknown gene and LEUCM_RS06595 and LEUCM_RS06590.
- ATP [cytosol] + H2O [cytosol] + L-Methionine Sulfoxide [extracellular space] -> ADP [cytosol] + H+ [cytosol] + L-Methionine Sulfoxide [cytosol] + phosphate [cytosol]. L-methionine S-oxide transport via ABC system, encoded by LEUCM_RS06595 and unknown gene and LEUCM_RS06590.
- ATP [cytosol] + H2O [cytosol] + L-methionine-R-sulfoxide [extracellular space] -> ADP [cytosol] + H+ [cytosol] + L-methionine-R-sulfoxide [cytosol] + phosphate [cytosol]. L-methionine R-oxide transport via ABC system, encoded by LEUCM_RS06595 and unknown gene and LEUCM_RS06590.
- ATP [cytosol] + H2O [cytosol] + L-methionine [extracellular space] -> ADP [cytosol] + H+ [cytosol] + L-methionine [cytosol] + phosphate [cytosol]. L-methionine transport via ABC system, encoded by LEUCM_RS06595 and unknown gene and LEUCM_RS06590.
- Menaquinone 7 [extracellular space] -> Menaquinone 7 [cytosol]. Menaquinone secretion (menaquinone 7), no gene assigned.
- D-Mannitol [extracellular space] + Phosphoenolpyruvate [cytosol] -> D-Mannitol 1-phosphate [cytosol] + Pyruvate [cytosol]. mannitol transport via PEP:Pyr PTS, encoded by LEUCM_RS04990 and unknown genes.
- ATP [cytosol] + H2O [cytosol] + Mn2+ [extracellular space] -> ADP [cytosol] + H+ [cytosol] + Mn2+ [cytosol] + phosphate [cytosol]. manganese transport via ABC system (EC 3.6.3.35), encoded by LEUCM_RS01695 and LEUCM_RS01690 and LEUCM_RS01700 and unknown gene.
- H+ [extracellular space] + Mn2+ [extracellular space] -> H+ [cytosol] + Mn2+ [cytosol]. manganese transport in via proton symport, encoded by LEUCM_RS01245 or LEUCM_RS03775.
- H+ [cytosol] + Nicotinate [cytosol] <-> H+ [extracellular space] + Nicotinate [extracellular space]. Nicotinic acid transport by proton symport reversible, no gene assigned.
- H+ [extracellular space] + Sodium [cytosol] <-> H+ [cytosol] + Sodium [extracellular space]. Sodium Proton Antiporter (H:Na Is 1:1), encoded by (LEUCM_RS01300 or LEUCM_RS03755 or LEUCM_RS05620) or (unknown gene and (LEUCM_RS03755 or LEUCM_RS05620 or LEUCM_RS01300)).
- Ammonium [extracellular space] <-> Ammonium [cytosol]. Transport of Ammonium ion (EC 3.2.1.18), no gene assigned.
- O2 [extracellular space] -> O2 [cytosol]. O2 transport in via diffusion, no gene assigned.
- ATP [cytosol] + H2O [cytosol] + Lead [cytosol] -> ADP [cytosol] + H+ [cytosol] + Lead [extracellular space] + phosphate [cytosol]. Lead (Pb+2) ABC transporter, encoded by LEUCM_RS05000 or LEUCM_RS05165 or LEUCM_RS07315 or LEUCM_RS03315 or LEUCM_RS00365.
- H+ [extracellular space] + L-phenylalanine [extracellular space] <-> H+ [cytosol] + L-phenylalanine [cytosol]. L-phenylalanine reversible transport via proton symport, no gene assigned.
- ATP [cytosol] + H2O [cytosol] + phosphate [extracellular space] -> ADP [cytosol] + H+ [cytosol] + 2 phosphate [cytosol]. phosphate transport via ABC system (EC 3.6.3.27), encoded by LEUCM_RS09570 and LEUCM_RS09565 and (LEUCM_RS09560 or LEUCM_RS09555) and (LEUCM_RS09575 or LEUCM_RS03425).
- ATP [cytosol] + H2O [cytosol] + (R)-Pantothenate [extracellular space] -> ADP [cytosol] + H+ [cytosol] + phosphate [cytosol] + (R)-Pantothenate [cytosol]. Pantothenate transport via ECF transporter, no gene assigned.
- L-proline [extracellular space] <-> L-proline [cytosol]. Transport of Proline via Pat4, encoded by LEUCM_RS05135.
- ATP [cytosol] + H2O [cytosol] + L-proline [extracellular space] -> ADP [cytosol] + H+ [cytosol] + phosphate [cytosol] + L-proline [cytosol]. L-proline transport via ABC system, encoded by LEUCM_RS02935 or LEUCM_RS02940.
- H+ [extracellular space] + L-proline [extracellular space] -> H+ [cytosol] + L-proline [cytosol]. L proline transport in via proton symport, encoded by LEUCM_RS05135.
- ATP [cytosol] + H2O [cytosol] + Putrescine [extracellular space] -> ADP [cytosol] + H+ [cytosol] + phosphate [cytosol] + Putrescine [cytosol]. Putrescine-ABC transport (EC 3.6.3.31), encoded by unknown genes and LEUCM_RS05480 and LEUCM_RS05485 and LEUCM_RS05490 and LEUCM_RS05495.
- H+ [extracellular space] + Riboflavin [extracellular space] <-> H+ [cytosol] + Riboflavin [cytosol]. riboflavin transport in via proton symport reversible, encoded by LEUCM_RS07065.
- Phosphoenolpyruvate [cytosol] + Salicin [extracellular space] -> Pyruvate [cytosol] + Salicin 6-phosphate [cytosol]. salicin transport via PEP:Pyr PTS, encoded by (LEUCM_RS01710 or LEUCM_RS01335) and (LEUCM_RS01335 or LEUCM_RS01710) and LEUCM_RS04990 and (LEUCM_RS01335 or LEUCM_RS01710) and unknown gene.
- Phosphoenolpyruvate [cytosol] + D-glucitol [extracellular space] -> Pyruvate [cytosol] + D-Sorbitol 6-phosphate [cytosol]. D sorbitol transport via PEPPyr PTS, encoded by unknown genes and LEUCM_RS04990.
- H+ [extracellular space] + L-serine [extracellular space] <-> H+ [cytosol] + L-serine [cytosol]. L-serine reversible transport via proton symport, encoded by LEUCM_RS01850.
- ATP [cytosol] + H2O [cytosol] + Siroheme [extracellular space] -> ADP [cytosol] + H+ [cytosol] + phosphate [cytosol] + Siroheme [cytosol]. Siroheme transport via ABC system, no gene assigned.
- H+ [extracellular space] + sulfate [extracellular space] <-> H+ [cytosol] + sulfate [cytosol]. sulfate transport in via proton symport, no gene assigned.
- ATP [cytosol] + H2O [cytosol] + Spermidine [extracellular space] -> ADP [cytosol] + H+ [cytosol] + phosphate [cytosol] + Spermidine [cytosol]. spermidine transport via ABC system (EC 3.6.3.31), encoded by unknown genes and LEUCM_RS05480 and LEUCM_RS05490 and LEUCM_RS05485 and LEUCM_RS05495.
- ATP [cytosol] + H2O [cytosol] + Stachyose [extracellular space] -> ADP [cytosol] + H+ [cytosol] + phosphate [cytosol] + Stachyose [cytosol]. stachyose transport via ABC system (import), no gene assigned.
- Succinate [cytosol] <-> Succinate [extracellular space]. Succinate transport via diffusion, no gene assigned.
- Phosphoenolpyruvate [cytosol] + Sucrose [extracellular space] -> Pyruvate [cytosol] + Sucrose 6-phosphate [cytosol]. sucrose transport via PEP:Pyr PTS (EC 2.7.1.69), encoded by LEUCM_RS04990 and LEUCM_RS03290 and LEUCM_RS03290 and unknown gene.
- H+ [cytosol] + Thiamin [extracellular space] <-> H+ [extracellular space] + Thiamin [cytosol]. Thiamine Transport in via Proton Antiport, encoded by LEUCM_RS06140.
- H+ [extracellular space] + L-threonine [extracellular space] <-> H+ [cytosol] + L-threonine [cytosol]. L-threonine reversible transport via proton symport, no gene assigned.
- Phosphoenolpyruvate [cytosol] + Trehalose [extracellular space] -> Pyruvate [cytosol] + alpha,alpha-Trehalose 6-phosphate [cytosol]. trehalose transport via PEP:Pyr PTS (EC 2.7.1.69), encoded by LEUCM_RS06190 and LEUCM_RS04990 and unknown gene and LEUCM_RS06190.
- H+ [extracellular space] + L-tryptophan [extracellular space] <-> H+ [cytosol] + L-tryptophan [cytosol]. L-tryptophan reversible transport via proton symport, no gene assigned.
- H+ [extracellular space] + L-tyrosine [extracellular space] <-> H+ [cytosol] + L-tyrosine [cytosol]. L-tyrosine reversible transport via proton symport, no gene assigned.
- H+ [extracellular space] + uracil [extracellular space] -> H+ [cytosol] + uracil [cytosol]. uracil transport in via proton symport, encoded by LEUCM_RS06140 or LEUCM_RS07405.
- H+ [extracellular space] + L-valine [extracellular space] <-> H+ [cytosol] + L-valine [cytosol]. L-valine reversible transport via proton symport, no gene assigned.
- H+ [extracellular space] + Xanthine [extracellular space] -> H+ [cytosol] + Xanthine [cytosol]. xanthine transport in via proton symport, encoded by LEUCM_RS02710.
- ATP [cytosol] + H2O [cytosol] + Zinc [extracellular space] -> ADP [cytosol] + H+ [cytosol] + phosphate [cytosol] + Zinc [cytosol]. zinc transport via ABC system (EC 3.6.3.5), encoded by LEUCM_RS01085 and LEUCM_RS01090 and LEUCM_RS01095.
- L-glutamate [extracellular space] + Sodium [extracellular space] -> L-glutamate [cytosol] + Sodium [cytosol]. Major Facilitator (Mfs) Tcdb:2.A.18.6.3, encoded by LEUCM_RS00090.
- Chloride [extracellular space] <-> Chloride [cytosol]. Major Facilitator(MFS) TCDB:2.A.1.14.6, no gene assigned.
- ATP [cytosol] + Cu2+ [extracellular space] + H2O [cytosol] -> ADP [cytosol] + Cu2+ [cytosol] + H+ [cytosol] + phosphate [cytosol]. Copper transport via ABC system (EC 3.6.3.4), encoded by LEUCM_RS05165 or LEUCM_RS05000 or LEUCM_RS07315 or LEUCM_RS03315 or LEUCM_RS00365.
- ATP [cytosol] + Cu2+ [cytosol] + H2O [cytosol] -> ADP [cytosol] + Cu2+ [extracellular space] + H+ [cytosol] + phosphate [cytosol]. Copper export via ATPase (EC 3.6.3, 3.6.3.4), encoded by LEUCM_RS07315 or LEUCM_RS05165 or LEUCM_RS05000 or LEUCM_RS00365 or LEUCM_RS03315.
- ATP [cytosol] + H2O [cytosol] + magnesium [extracellular space] -> ADP [cytosol] + H+ [cytosol] + magnesium [cytosol] + phosphate [cytosol]. magnesium transport via ABC system (EC 3.6.3.2), no gene assigned.
- magnesium [cytosol] <-> magnesium [extracellular space]. magnesium transport in/out via permease (no H+), encoded by LEUCM_RS09695 or LEUCM_RS02595.
- ATP [cytosol] + H2O [cytosol] + D-ribose [cytosol] -> ADP [cytosol] + H+ [cytosol] + phosphate [cytosol] + D-ribose [extracellular space]. D-ribose transport out via ABC system, encoded by unknown genes and LEUCM_RS01575.
- ATP [cytosol] + H2O [cytosol] + D-ribose [extracellular space] -> ADP [cytosol] + H+ [cytosol] + phosphate [cytosol] + D-ribose [cytosol]. D-ribose transport via ABC system (EC 3.6.3.17), encoded by unknown genes and LEUCM_RS01575) or LEUCM_RS01580.

Genes: LEUCM_RS06200, LEUCM_RS04990, LEUCM_RS00465, LEUCM_RS08660, LEUCM_RS08670, LEUCM_RS08665, LEUCM_RS08680, LEUCM_RS09335, LEUCM_RS06140, LEUCM_RS01710, LEUCM_RS01335, LEUCM_RS03790, LEUCM_RS03795, LEUCM_RS08035, LEUCM_RS00365, LEUCM_RS03315, LEUCM_RS07315, LEUCM_RS05165, LEUCM_RS05000, LEUCM_RS04605, LEUCM_RS01670, LEUCM_RS03815, LEUCM_RS05015, LEUCM_RS02910, LEUCM_RS02905, LEUCM_RS00725, LEUCM_RS09085, LEUCM_RS09090, LEUCM_RS09095, LEUCM_RS09100, LEUCM_RS02595, LEUCM_RS09695, LEUCM_RS01575, LEUCM_RS06935, LEUCM_RS01005, LEUCM_RS04825, LEUCM_RS00090, LEUCM_RS02935, LEUCM_RS02940, LEUCM_RS08215, LEUCM_RS08925, LEUCM_RS06310, LEUCM_RS02465, LEUCM_RS02380, LEUCM_RS03930, LEUCM_RS02980, LEUCM_RS03205, LEUCM_RS00075, LEUCM_RS00080, LEUCM_RS00085, LEUCM_RS06595, LEUCM_RS06590, LEUCM_RS01695, LEUCM_RS01690, LEUCM_RS01700, LEUCM_RS01245, LEUCM_RS03775, LEUCM_RS01300, LEUCM_RS03755, LEUCM_RS05620, LEUCM_RS09570, LEUCM_RS09565, LEUCM_RS09560, LEUCM_RS09555, LEUCM_RS09575, LEUCM_RS03425, LEUCM_RS05135, LEUCM_RS05480, LEUCM_RS05485, LEUCM_RS05490, LEUCM_RS05495, LEUCM_RS07065, LEUCM_RS01580, LEUCM_RS01850, LEUCM_RS03290, LEUCM_RS06190, LEUCM_RS07405, LEUCM_RS02710, LEUCM_RS01085, LEUCM_RS01090, LEUCM_RS01095, LEUCM_RS02345, LEUCM_RS06920, LEUCM_RS00610, LEUCM_RS00600, LEUCM_RS04135